# Biotin metabolism - Bordetella pertussis B1917
KEGG pathway bpet00780
Organism: Bordetella pertussis B1917 (Prokaryotes > Bacteria > Betaproteobacteria > Bordetella)
Projected from a reference pathway through KEGG orthologs, so not all of it need apply to this organism.
Class: Metabolism > Metabolism of cofactors and vitamins

[Pimeloyl-ACP biosynthesis, BioC-BioH pathway, malonyl-ACP => pimeloyl-ACP (module M00572, complete in this genome)]
Step 1: Malonyl-[acyl-carrier protein] => Malonyl-[acp] methyl ester. S-Adenosyl-L-methionine + Malonyl-[acyl-carrier protein] <=> S-Adenosyl-L-homocysteine + Malonyl-[acp] methyl ester (R09543, EC 2.1.1.197). Catalysed by malonyl-CoA O-methyltransferase: B1917_3457.
Step 2: Malonyl-[acp] methyl ester => 3-Ketoglutaryl-[acp] methyl ester. Malonyl-[acp] methyl ester + Malonyl-[acyl-carrier protein] <=> 3-Ketoglutaryl-[acp] methyl ester + CO2 + Acyl-carrier protein (R10115, EC 2.3.1.179). Catalysed by 3-oxoacyl-[acyl-carrier-protein] synthase II: fabF (B1917_2351).
Step 3: 3-Ketoglutaryl-[acp] methyl ester => 3-Hydroxyglutaryl-[acp] methyl ester. 3-Ketoglutaryl-[acp] methyl ester + NADPH + H+ <=> 3-Hydroxyglutaryl-[acp] methyl ester + NADP+ (R10116, EC 1.1.1.100). Catalysed by 3-oxoacyl-[acyl-carrier protein] reductase: B1917_2715, B1917_0958, B1917_1011, B1917_0215, B1917_0824, fabG (B1917_2719), fabG (B1917_3599), fabG (B1917_2353), B1917_1590, B1917_1593, fabG (B1917_1594), fabG (B1917_2048), B1917_2979, fabG (B1917_3025), fabG (B1917_1302), fabG (B1917_3051), B1917_2633.
Step 4: 3-Hydroxyglutaryl-[acp] methyl ester => Enoylglutaryl-[acp] methyl ester. 3-Hydroxyglutaryl-[acp] methyl ester <=> Enoylglutaryl-[acp] methyl ester + H2O (R10117, EC 4.2.1.59). Catalysed by 3-hydroxyacyl-[acyl-carrier-protein] dehydratase: fabZ (B1917_2428).
Step 5: Enoylglutaryl-[acp] methyl ester => Glutaryl-[acp] methyl ester. Enoylglutaryl-[acp] methyl ester + NADPH + H+ <=> Glutaryl-[acp] methyl ester + NADP+ (R10118, EC 1.3.1.10). Catalysed by enoyl-[acyl-carrier protein] reductase I: fabI (B1917_0608), fabI (B1917_2845).
Step 6: Glutaryl-[acp] methyl ester => 3-Ketopimeloyl-[acp] methyl ester. Glutaryl-[acp] methyl ester + Malonyl-[acyl-carrier protein] <=> 3-Ketopimeloyl-[acp] methyl ester + CO2 + Acyl-carrier protein (R10119, EC 2.3.1.179). Catalysed by 3-oxoacyl-[acyl-carrier-protein] synthase II: fabF.
Step 7: 3-Ketopimeloyl-[acp] methyl ester => 3-Hydroxypimeloyl-[acp] methyl ester. 3-Ketopimeloyl-[acp] methyl ester + NADPH + H+ <=> 3-Hydroxypimeloyl-[acp] methyl ester + NADP+ (R10120, EC 1.1.1.100). Catalysed by 3-oxoacyl-[acyl-carrier protein] reductase: B1917_2715, B1917_0958, B1917_1011, B1917_0215, B1917_0824, fabG, B1917_1590, B1917_1593, B1917_2979, B1917_2633.
Step 8: 3-Hydroxypimeloyl-[acp] methyl ester => Enoylpimeloyl-[acp] methyl ester. 3-Hydroxypimeloyl-[acp] methyl ester <=> Enoylpimeloyl-[acp] methyl ester + H2O (R10121, EC 4.2.1.59). Catalysed by 3-hydroxyacyl-[acyl-carrier-protein] dehydratase: fabZ.
Step 9: Enoylpimeloyl-[acp] methyl ester => Pimeloyl-[acyl-carrier protein] methyl ester. Enoylpimeloyl-[acp] methyl ester + NADPH + H+ <=> Pimeloyl-[acyl-carrier protein] methyl ester + NADP+ (R10122, EC 1.3.1.10). Catalysed by enoyl-[acyl-carrier protein] reductase I: fabI.
Step 10: Pimeloyl-[acyl-carrier protein] methyl ester => Pimeloyl-[acyl-carrier protein]. Pimeloyl-[acyl-carrier protein] methyl ester + H2O <=> Pimeloyl-[acyl-carrier protein] + Methanol (R09725, EC 3.1.1.85). Catalysed by pimeloyl-[acyl-carrier protein] methyl ester esterase: B1917_1944.

[Biotin biosynthesis, pimeloyl-ACP/CoA => biotin (module M00123, complete in this genome)]
Step 1: Pimeloyl-[acyl-carrier protein] => 8-Amino-7-oxononanoate. Pimeloyl-[acyl-carrier protein] + L-Alanine <=> 8-Amino-7-oxononanoate + Acyl-carrier protein + CO2 (R10124, EC 2.3.1.47). Catalysed by 8-amino-7-oxononanoate synthase: B1917_1945.
Step 2: New starting compound: Pimeloyl-CoA => 8-Amino-7-oxononanoate. Pimeloyl-CoA + L-Alanine <=> 8-Amino-7-oxononanoate + CoA + CO2 (R03210, EC 2.3.1.47). Catalysed by 8-amino-7-oxononanoate synthase: B1917_1945.
Step 3: 8-Amino-7-oxononanoate => 7,8-Diaminononanoate. S-Adenosyl-L-methionine + 8-Amino-7-oxononanoate <=> S-Adenosyl-4-methylthio-2-oxobutanoate + 7,8-Diaminononanoate (R03231, EC 2.6.1.62). Catalysed by adenosylmethionine---8-amino-7-oxononanoate aminotransferase: bioA (B1917_1946).
Step 4: 7,8-Diaminononanoate => Dethiobiotin. ATP + 7,8-Diaminononanoate + CO2 <=> ADP + Orthophosphate + Dethiobiotin (R03182, EC 6.3.3.3). Catalysed by dethiobiotin synthetase: B1917_1943.
Step 5: Dethiobiotin => Biotin. Dethiobiotin + Sulfur donor + 2 S-Adenosyl-L-methionine + 2 e- + 2 H+ <=> Biotin + 2 L-Methionine + 2 5'-Deoxyadenosine (R01078, EC 2.8.1.6). Catalysed by biotin synthase: B1917_1133.

[Further reactions]
- 8-Amino-7-(carboxyamino)nonanoate => Dethiobiotin. 8-Amino-7-(carboxyamino)nonanoate + ATP <=> Dethiobiotin + ADP + Orthophosphate (R12934, EC 6.3.3.3). Catalysed by dethiobiotin synthetase: B1917_1943.
- Biotin => Biotinyl-5'-AMP. ATP + Biotin <=> Diphosphate + Biotinyl-5'-AMP (R01074, EC 6.3.4.15). Catalysed by BirA family transcriptional regulator, biotin operon repressor / biotin---[acetyl-CoA-carboxylase] ligase: birA (B1917_0101).
- Biotinyl-5'-AMP => Holo-[carboxylase]. Biotinyl-5'-AMP + Apo-[carboxylase] <=> AMP + Holo-[carboxylase] (R05145, EC 6.3.4.15). Catalysed by BirA family transcriptional regulator, biotin operon repressor / biotin---[acetyl-CoA-carboxylase] ligase: birA.
- Biotin sulfoxide => Biotin. Biotin sulfoxide + NADPH + H+ <=> Biotin + NADP+ + H2O (R10127, EC 1.-.-.-). Catalysed by biotin/methionine sulfoxide reductase: B1917_0459.

[Modules complete in this genome]
- Biotin biosynthesis, pimeloyl-ACP/CoA => biotin (M00123)
- Pimeloyl-ACP biosynthesis, BioC-BioH pathway, malonyl-ACP => pimeloyl-ACP (M00572)
